AGORA2 Prevotella baroniae F0067: Ubiquinone and other terpenoid-quinone biosynthesis
Organism: Prevotella baroniae F0067
19 reactions and 5 genes.
Reactions are grouped by the subsystem they have in other AGORA2 strains.

- chorismate => 4-hydroxybenzoate + Pyruvate in the cytoplasm. Chorismate pyruvate lyase (EC 4.1.3.40), no gene assigned.
- 4-hydroxybenzoate + all-trans-Octaprenyl diphosphate => 3-Octaprenyl-4-hydroxybenzoate + Diphosphate in the cytoplasm. Hydroxybenzoate octaprenyltransferase (EC 2.5.1.39), no gene assigned.
- 3-Octaprenyl-4-hydroxybenzoate + H+ => 2-Octaprenylphenol + CO2 in the cytoplasm. Octaprenyl-hydroxybenzoate decarboxylase (EC 4.1.1.-), no gene assigned.
- 2-Octaprenylphenol + 2 ATP + 3 H2O + NAD+ => 2-Octaprenyl-6-hydroxyphenol + 2 ADP + 3 H+ + NADH + 2 phosphate in the cytoplasm. 2-Octaprenylphenol hydroxylase (anaerobic), no gene assigned.
- 2-Octaprenyl-6-hydroxyphenol + S-Adenosyl-L-methionine => 2-Octaprenyl-6-methoxyphenol + S-Adenosyl-L-homocysteine + H+ in the cytoplasm. 2-octaprenyl-6-hydroxyphenol methylase (EC 2.1.1.222, 2.1.1.64), no gene assigned.
- 2-Octaprenyl-6-methoxyphenol + 2 ATP + 3 H2O + NAD+ => 2-Octaprenyl-6-methoxy-1,4-benzoquinol + 2 ADP + 3 H+ + NADH + 2 phosphate in the cytoplasm. 2-octaprenyl-6-methoxyphenol hydroxylase (anaerobic) (EC 1.14.13.-), no gene assigned.
- 2-Octaprenyl-6-methoxy-1,4-benzoquinol + S-Adenosyl-L-methionine => 2-Octaprenyl-3-methyl-6-methoxy- 1,4-benzoquinol + S-Adenosyl-L-homocysteine + H+ in the cytoplasm. 2-Octaprenyl-6-methoxy-benzoquinol methylase (EC 2.1.1.201), no gene assigned.
- 2-Octaprenyl-3-methyl-6-methoxy- 1,4-benzoquinol + 2 ATP + 3 H2O + NAD+ => 2-Octaprenyl-3-methyl-5-hydroxy-6-methoxy-1,4-benzoquinol + 2 ADP + 3 H+ + NADH + 2 phosphate in the cytoplasm. 2-Octaprenyl-3-methyl-6-methoxy-1,4-benzoquinol hydroxylase (anaerobic) (EC 1.14.13.-), no gene assigned.
- 2-Octaprenyl-3-methyl-5-hydroxy-6-methoxy-1,4-benzoquinol + S-Adenosyl-L-methionine => S-Adenosyl-L-homocysteine + H+ + Ubiquinol-8 in the cytoplasm. 3-Dimethylubiquinonol 3-methyltransferase (EC 2.1.1.64), no gene assigned.
- S-Adenosyl-L-homocysteine + H+ + Menaquinone 7 => 2-Demethylmenaquinone 7 + S-Adenosyl-L-methionine in the cytoplasm. S-adenosylmethione:2-demthylmenaquinone methyltransferase (menaquinone 7), reversed (EC 2.1.1.163), no gene assigned.
- 2-Demethylmenaquinone 7 + CO2 + NADH + Diphosphate => 1,4-Dihydroxy-2-naphthoate + all-trans-Heptaprenyl diphosphate + NAD+ in the cytoplasm. 1,4-dihydroxy-2-naphthoate polyprenyltransferase (EC 2.5.1.74), no gene assigned.
- 1,4-Dihydroxy-2-naphthoate + H+ + all-trans-Octaprenyl diphosphate => 2-Demethylmenaquinol 8 + CO2 + Diphosphate in the cytoplasm. 1,4-dihydroxy-2-naphthoate octaprenyltransferase (EC 2.5.1.74), no gene assigned.
- 2-Demethylmenaquinol 8 + S-Adenosyl-L-methionine => S-Adenosyl-L-homocysteine + H+ + Menaquinol 8 in the cytoplasm. S-adenosylmethione:2-demthylmenaquinole methyltransferase (menaquinone 8) (EC 2.1.1.163), no gene assigned.
- chorismate <=> Isochorismate in the cytoplasm. isochorismate synthase (EC 5.4.99.6), encoded by HMPREF9135_RS06575 or HMPREF9135_RS06575.
- 2-Oxoglutarate + H+ + Isochorismate => 2-Succinyl-5-enolpyruvyl-6-hydroxy-3-cyclohexene-1-carboxylate + CO2 in the cytoplasm. 2-succinyl-5-enolpyruvyl-6-hydroxy-3-cyclohexene-1-carboxylic-acid synthase (EC 2.2.1.9), encoded by HMPREF9135_RS06580.
- 2-Succinyl-6-hydroxy-2,4-cyclohexadiene-1-carboxylate => H2O + o-Succinylbenzoate in the cytoplasm. O-succinylbenzoate-CoA synthase (EC 4.2.1.-), encoded by HMPREF9135_RS06590.
- ATP + CoA + o-Succinylbenzoate => AMP + Diphosphate + O-Succinylbenzoyl-CoA in the cytoplasm. o-succinylbenzoate-CoA ligase (EC 6.2.1.26), encoded by HMPREF9135_RS06595.
- H+ + O-Succinylbenzoyl-CoA => 1,4-Dihydroxy-2-naphthoyl-CoA + H2O in the cytoplasm. 1,4-dihydroxy-2-naphthoyl-CoA synthase, encoded by HMPREF9135_RS06585.
- O-Succinylbenzoyl-CoA => CoA + 1,4-Dihydroxy-2-naphthoate in the cytoplasm. naphthoate synthase (EC 4.1.3.36), encoded by HMPREF9135_RS06585.

Genes: HMPREF9135_RS06585, HMPREF9135_RS06575, HMPREF9135_RS06580, HMPREF9135_RS06595, HMPREF9135_RS06590